AGORA2 Salmonella enterica subsp enterica serovar Enteritidis str CDC 2010K 1747: Propanoate metabolism
Organism: Salmonella enterica subsp enterica serovar Enteritidis str CDC 2010K 1747
11 reactions and 17 genes.

1. S Propane 1 2 diol dehydratase, EC 4.2.1.28
   (S)-propane-1,2-diol => Water + Propanal  (cytosol)
   Genes: SEEE1747_RS28330 or SEEE1747_RS28340 or SEEE1747_RS28335
   MetaNetX MNXR7633

2. Acetoacetyl Coenzyme A:Acetate Coa-Transferase, EC 6.2.1.16
   Acetoacetate + ATP + Coenzyme A => Acetoacetyl-CoA + AMP + Diphosphate  (cytosol)
   Genes: unknown gene and SEEE1747_RS35155
   Rhea 16120; KEGG R01357; MetaNetX MNXR95136

3. 2-Oxobutanoate formate lyase, EC 2.3.1.54
   2-Oxobutanoate + Coenzyme A => Formate + Propanoyl-CoA  (cytosol)
   Genes: (SEEE1747_RS33510 or SEEE1747_RS33070 or SEEE1747_RS25965 or SEEE1747_RS45800) or SEEE1747_RS45800
   MetaNetX MNXR3938

4. 2-Methylcitrate Synthase, EC 2.3.3.5
   Water + Oxaloacetate + Propanoyl-CoA => 2-methylcitrate(3-) + Coenzyme A + proton  (cytosol)
   Genes: SEEE1747_RS30765
   Rhea 23783; KEGG R00931; MetaNetX MNXR101417

5. 2-methylcitrate dehydratase, EC 4.2.1.79
   2-methylcitrate(3-) => (Z)-but-2-ene-1,2,3-tricarboxylate + Water  (cytosol)
   Genes: SEEE1747_RS30760
   MetaNetX MNXR33677

6. 2-methylisocitrate dehydratase, EC 4.2.1.99
   (Z)-but-2-ene-1,2,3-tricarboxylate + Water => (2S,3R)-3-hydroxybutane-1,2,3-tricarboxylate  (cytosol)

7. methylisocitrate lyase, EC 4.1.3.30
   (2S,3R)-3-hydroxybutane-1,2,3-tricarboxylate <=> Pyruvate + Succinate  (cytosol)
   Genes: SEEE1747_RS30770
   MetaNetX MNXR3442

8. Phosphate acetyltransferase, EC 2.3.1.8
   hydrogenphosphate + Propanoyl-CoA => Coenzyme A + Propanoyl phosphate  (cytosol)
   Genes: SEEE1747_RS32310
   MetaNetX MNXR4501

9. Propionate kinase, EC 2.7.2.1
   ADP + Propanoyl phosphate <=> ATP + Propionate  (cytosol)
   Genes: (SEEE1747_RS45805 or SEEE1747_RS32315) or SEEE1747_RS45805 or SEEE1747_RS28415
   MetaNetX MNXR4375

10. Acetate Coenzyme A Ligase (ADP-Forming), EC 6.2.1.13
   ATP + Coenzyme A + Propionate => ADP + hydrogenphosphate + Propanoyl-CoA  (cytosol)
   Genes: SEEE1747_RS41690 and SEEE1747_RS30755
   MetaNetX MNXR95221

11. Acetyl Coenzyme A Synthase (Propionate), EC 6.2.1.17
   ATP + Coenzyme A + Propionate => AMP + Propanoyl-CoA + Diphosphate  (cytosol)
   Genes: SEEE1747_RS30755
   MetaNetX MNXR95222